One subsystem of AGORA2 Escherichia coli KTE26, a genome-scale metabolic model of Escherichia coli KTE26, version 2.01: 30 reactions and 39 genes.

reaction | equation | compartment | EC | gene rule | PMID
homoserine O-succinyltransferase | L-homoserine + Succinyl-CoA => CoA + O-Succinyl-L-homoserine | cytosol | 2.3.1.46 | 1169345.3.4772.peg | -
O-succinylhomoserine lyase reversible | L-cysteine + O-Succinyl-L-homoserine <=> L-cystathionine + H+ + Succinate | cytosol | 4.2.99.9 | WP_001309892.1 or WEK_RS01795 | -
cystathionine b-lyase | L-cystathionine + H2O => L-homocysteine + Ammonium + Pyruvate | cytosol | 4.4.1.8 | 1169345.3.2139_12.peg | -
Adenosylhomocysteinase | S-Adenosyl-L-homocysteine + H2O <=> Adenosine + L-homocysteine | cytosol | 3.3.1.1 | WP_001007148.1 | -
Cystathionine Beta-Synthase | L-homocysteine + L-serine => L-cystathionine + H2O | cytosol | 4.2.1.22 | 1169345.3.2969_5.peg or 1169345.3.2975_5.peg | -
Methionine Synthase | 5-Methyltetrahydrofolate + L-homocysteine => H+ + L-methionine + 5,6,7,8-Tetrahydrofolate | cytosol | 2.1.1.13 | 1169345.3.4778.peg | -
Methionine Adenosyltransferase | ATP + H2O + L-methionine => S-Adenosyl-L-methionine + phosphate + Diphosphate | cytosol | 2.5.1.6 | WEK_RS07310 | -
Methyltransferase | 5 Methyltetrahydropteroyltri L glutamate + S-Adenosyl-L-homocysteine + H+ <=> S-Adenosyl-L-methionine + Tetrahydropteroyltri L glutamate | cytosol | 2.1.1.- | WEK_RS02330 or WP_000153949.1 | -
S-adenosyl-L-methionine:(S)-coclaurine-N-methyltransferase | S-Adenosyl-L-methionine + (S)-Coclaurine <=> S-Adenosyl-L-homocysteine + H+ + (S)-N-Methylcoclaurine | cytosol | - | WEK_RS14555 or WP_001286583.1 | -
S-adenosylhomocysteine nucleosidase reversible | S-Adenosyl-L-homocysteine + H2O <=> Adenine + S-Ribosyl-L-homocysteine | cytosol | 3.2.2.9 | WEK_RS22075 and WEK_RS22075 | -
S-ribosylhomocysteine cleavage enzyme | S-Ribosyl-L-homocysteine => 4,5-dihydroxy-2,3-pentanedione + L-homocysteine | cytosol | 4.4.1.21 | WEK_RS08665 or WP_001130211.1 | -
5 methyltetrahydropteroyltriglutamate homocysteine S methyltransferase | 5 Methyltetrahydropteroyltri L glutamate + L-homocysteine => L-methionine + Tetrahydropteroyltri L glutamate | cytosol | 2.1.1.14 | 1169345.3.4595_18.peg | -
methionine g lyase | H2O + L-methionine => 2-Oxobutanoate + Methanethiol + Ammonium | cytosol | 4.4.1.11 | WEK_RS12505 | -
O-succinylhomoserine lyase (elimination), reversible | H2O + O-Succinyl-L-homoserine <=> 2-Oxobutanoate + H+ + Ammonium + Succinate | cytosol | 4.2.99.9 | WEK_RS01795 or WP_001309892.1 | -
L-methionine methanethiol-lyase | L-methionine <=> 2-Aminobut-2-enoate + Methanethiol | cytosol | - | WEK_RS12505 | -
L-methionine-S-oxide reductase, reversible | L-Methionine Sulfoxide + Reduced thioredoxin <=> H2O + L-methionine + Oxidized thioredoxin | cytosol | 1.8.4.13, 1.8.4.14 | WEK_RS00440 | -
cysteine synthase (Thiosulfate) | O-Acetyl-L-serine + Reduced thioredoxin + thiosulfate(2-) <=> Acetate + L-cysteine + H+ + Sulfite + Oxidized thioredoxin | cytosol | 2.5.1.47 | WEK_RS09960 | -
Cysteine Desulfhydrase | L-cysteine + H2O => Hydrogen sulfide + Ammonium + Pyruvate | cytosol | 4.4.1.1 | WEK_RS06460 | -
cysteine synthase | O-Acetyl-L-serine + Hydrogen sulfide => Acetate + L-cysteine + H+ | cytosol | 2.5.1.47 | 1169345.3.2969_5.peg or 1169345.3.2975_5.peg | -
Cysteine Transaminase | 2-Oxoglutarate + L-cysteine <=> L-glutamate + 3-mercaptopyruvate | cytosol | 2.6.1.1, 2.6.1.3 | WP_000612044.1 | -
2-keto-4-methylthiobutyrate transamination | 2-keto-4-methylthiobutyrate + L-glutamate => 2-Oxoglutarate + L-methionine | cytosol | 2.6.1.5, 2.6.1.57 | WEK_RS19550 | -
3-Mercaptopyruvate:Cyanide Sulfurtransferase | 3-mercaptopyruvate + Sulfite => Pyruvate + thiosulfate(2-) | cytosol | 2.8.1.2 | WP_000951213.1 or WEK_RS18480 | -
3-sulfolactate bisulfite-lyase | 3-Sulfolactate <=> H+ + Pyruvate + Sulfite | cytosol | - | WEK_RS13825 or WP_001237796.1 | -
3-Mercaptolactate:NAD+ Oxidoreductase | 3-Mercaptolactate + NAD+ <=> H+ + 3-mercaptopyruvate + NADH | cytosol | 1.1.1.27 | WEK_RS03460 | -
3-Mercaptopyruvate Sulfurtransferase | hydrogen cyanide + 3-mercaptopyruvate => H+ + Pyruvate + thiocyanate | cytosol | 2.8.1.2 | WEK_RS18480 or WP_000951213.1 | -
O-Acetyl-L-homoserine succinate-lyase (adding cysteine) | O-Acetyl-L-homoserine + L-cysteine => Acetate + L-cystathionine + H+ | cytosol | 2.5.1.48 | 1169345.3.4712.peg | -
S-adenosyl-L-methionine:S-adenosyl-L-methionine 3-amino-3-carboxypropyltransferase | 3 S-Adenosyl-L-methionine <=> 3 5-Methylthioadenosine + 4 H+ + Nicotianamine | cytosol | - | WEK_RS09960 | -
RE3009C | Phosphoadenosine phosphosulfate + Reduced thioredoxin => 2 H+ + adenosine 3,5-bismonophosphate(4-) + Sulfite + Oxidized thioredoxin | cytosol | - | (WEK_RS08300 and unknown gene) or (WP_000526517.1 or WP_000213028.1 or WP_000534641.1) | -
Serine acetyltransferase (EC 2.3.1.30) | Acetyl-CoA + L-serine => O-Acetyl-L-serine + CoA | cytosol | 2.3.1.30 | 1169345.3.4371_1.peg or 1169345.3.665_4.peg | -
L-Serine Ammonia-Lyase Ec:4.3.1.17 | L-serine => Ammonium + Pyruvate | cytosol | 4.3.1.17 | WP_000622115.1 or ((WEK_RS05975 or WEK_RS08120 or WEK_RS13015) and (WEK_RS13015 or WEK_RS05975 or WEK_RS08120)) | -

Subsystem: Methionine and cysteine metabolism